Frigoribacterium sp. Leaf8 (dtriadis/ModelSEEDpy): Amino sugar and nucleotide sugar metabolism
Organism: Frigoribacterium sp. Leaf8
9 reactions and 7 genes.
The model file names no subsystems; reactions are grouped by the subsystem or pathway that their identifiers have in BiGG, VMH, KEGG or MetaCyc, so a group may be only a fragment of its pathway.

reaction | equation | compartment | EC | gene rule | PMID
N-Acetyl-D-glucosamine-6-phosphate amidohydrolase | H2O + N-Acetyl-D-glucosamine 6-phosphate <-> Acetate + D-Glucosamine phosphate | cytosol | 3.5.1.25 | ASL10_RS00810 | -
D-glucosamine-6-phosphate aminohydrolase (ketol isomerizing) | H2O + D-Glucosamine phosphate -> NH3 + D-fructose-6-phosphate | cytosol | 3.5.99.6 | ASL10_RS00885 or ASL10_RS10470 | -
D-Glucosamine 1-phosphate 1,6-phosphomutase | D-Glucosamine1-phosphate <-> D-Glucosamine phosphate | cytosol | 5.4.2.10 | ASL10_RS01280 | -
UDP-N-acetylmuramate:NADP+ oxidoreductase | NADP + UDP-MurNAc <-> NADPH + H+ + UDP-N-acetylglucosamine enolpyruvate | cytosol | 1.1.1.158, 1.3.1.98 | ASL10_RS09250 | -
Acetyl-CoA:D-glucosamine-1-phosphate N-acetyltransferase | Acetyl-CoA + D-Glucosamine1-phosphate -> CoA + H+ + N-Acetyl-D-glucosamine1-phosphate | cytosol | 2.3.1.157 | ASL10_RS13575 and ASL10_RS13575 | -
UTP:N-acetyl-alpha-D-glucosamine-1-phosphate uridylyltransferase | UTP + N-Acetyl-D-glucosamine1-phosphate -> PPi + UDP-N-acetylglucosamine | cytosol | 2.7.7.23 | ASL10_RS13575 and ASL10_RS13575 | -
Phosphoenolpyruvate:UDP-N-acetyl-D-glucosamine 1-carboxyvinyl-transferase | UDP-N-acetylglucosamine + Phosphoenolpyruvate -> Phosphate + UDP-N-acetylglucosamine enolpyruvate | cytosol | 2.5.1.7 | ASL10_RS08115 | -
UDP-N-acetyl-D-glucosamine 4-epimerase | UDP-N-acetylglucosamine -> UDP-N-acetyl-D-galactosamine | cytosol | 5.1.3.2, 5.1.3.7 | - | -
UDP-N-acetyl-D-glucosamine 2-epimerase | UDP-N-acetylglucosamine -> UDP-N-acetyl-D-mannosamine | cytosol | 5.1.3.14 | - | -

Genes: ASL10_RS00810, ASL10_RS00885, ASL10_RS10470, ASL10_RS09250, ASL10_RS08115, ASL10_RS13575, ASL10_RS01280